Pathway: Naphthalene degradation - Staphylococcus aureus subsp. aureus N315 (MRSA/VSSA)
KEGG pathway sau00626
Organism: Staphylococcus aureus subsp. aureus N315 (MRSA/VSSA) (Prokaryotes > Bacteria > Bacilli > Staphylococcus)
The steps and any description are KEGG's general ones. This genome's genes are matched to them by orthology.
Class: Metabolism > Xenobiotics biodegradation and metabolism

[Reactions]
- 1-Hydroxymethylnaphthalene => 1-Naphthaldehyde. 1-Hydroxymethylnaphthalene + NAD+ <=> 1-Naphthaldehyde + NADH + H+ (R06917, EC 1.1.1.1). Catalysed by acetaldehyde dehydrogenase / alcohol dehydrogenase: adhE (SA0143); alcohol dehydrogenase, propanol-preferring: adh1 (SA0562).
- (2-Naphthyl)methanol => 2-Naphthaldehyde. (2-Naphthyl)methanol + NAD+ <=> 2-Naphthaldehyde + NADH + H+ (R06927, EC 1.1.1.1). Catalysed by acetaldehyde dehydrogenase / alcohol dehydrogenase: adhE; alcohol dehydrogenase, propanol-preferring: adh1.
